Phosphatidylcholine Biosynthesis PC(18:0/16:0) (SMP0014364, PW015235)

Organism: Homo sapiens
Category: Metabolite Pathway / Metabolic

Description
Phosphatidylcholines (PC) are a class of phospholipids that incorporate a phosphocholine headgroup into a diacylglycerol backbone. They are the most abundant phospholipid in eukaryotic cell membranes and has both structural and signalling roles. In eukaryotes, there exist two phosphatidylcholine biosynthesis pathways: the Kennedy pathway and the methylation pathway. The Kennedy pathway begins with the direct phosphorylation of free choline into phosphocholine followed by conversion into CDP-choline and subsequently phosphatidylcholine. It is the major synthesis route in animals. The methylation pathway involves the 3 successive methylations of phosphatidylethanolamine to form phosphatidylcholine. The first reaction of the Kennedy pathway involves the cytosol-localized enzyme choline/ethanolamine kinase catalyzing the conversion of choline into phosphocholine. Second, choline-phosphate cytidylyltransferase, localized to the endoplasmic reticulum membrane, catalyzes the conversion of phosphocholine to CDP-choline. Last, choline/ethanolaminephosphotransferase catalyzes phosphatidylcholine biosynthesis from CDP-choline. It requires either magnesium or manganese ions as cofactors. A parallel Kennedy pathway forms phosphatidylethanolamine from ethanolamine - the only difference being a different enzyme, ethanolamine-phosphate cytidylyltransferase, catalyzing the second step. Phosphatidylethanolamine is also synthesized from phosphatidylserine in the mitochondrial membrane by phosphatidylserine decarboxylase. Phosphatidylethanolamine funnels into the methylation pathway in which phosphatidylethanolamine N-methyltransferase (PEMT) then catalyzes three sequential N-methylation steps to convert phosphatidylethanolamine to phosphatidylcholine. PEMT uses S-adenosyl-L-methionine as a methyl donor.

Reactions and transport
1. PS(18:0/16:0) => PE(18:0/16:0) + Carbon dioxide; catalyst: Phosphatidylserine decarboxylase proenzyme (PISD)
2. PE(18:0/16:0) + S-Adenosylmethionine => S-Adenosylhomocysteine + PE-NMe(18:0/16:0); catalyst: Phosphatidylethanolamine N-methyltransferase (PEMT)
3. PE-NMe(18:0/16:0) + S-Adenosylmethionine => S-Adenosylhomocysteine + PE-NMe2(18:0/16:0); catalyst: Phosphatidylethanolamine N-methyltransferase (PEMT); EC 2.1.1.71
4. PE-NMe2(18:0/16:0) + S-Adenosylmethionine => S-Adenosylhomocysteine + PC(18:0/16:0); catalyst: Phosphatidylethanolamine N-methyltransferase (PEMT); EC 2.1.1.71
5. Ethanolamine + Adenosine triphosphate => Adenosine diphosphate + Hydrogen Ion + O-Phosphoethanolamine; catalyst: Choline kinase alpha (CHKA); EC 2.7.1.82
6. Cytidine triphosphate + O-Phosphoethanolamine => CDP-Ethanolamine + Pyrophosphate; catalyst: Ethanolamine-phosphate cytidylyltransferase (PCYT2); EC 2.7.7.14
7. CDP-Ethanolamine + DG(18:0/16:0/0:0) => Cytidine monophosphate + PE(18:0/16:0); catalyst: Choline/ethanolaminephosphotransferase 1 (CEPT1)
8. Choline + Adenosine triphosphate => Adenosine diphosphate + Phosphorylcholine; catalyst: Choline kinase alpha (CHKA)
9. Cytidine triphosphate + Phosphorylcholine => CDP-Choline + Pyrophosphate; catalyst: Choline-phosphate cytidylyltransferase A (PCYT1A); EC 2.7.7.15
10. CDP-Choline + DG(18:0/16:0/0:0) => Cytidine monophosphate + Hydrogen Ion + PC(18:0/16:0); catalyst: Choline/ethanolaminephosphotransferase 1 (CEPT1)

Proteins
Phosphatidylethanolamine N-methyltransferase (PEMT, Q9UBM1); Phosphatidylserine decarboxylase proenzyme (PISD, Q9UG56); Ethanolamine-phosphate cytidylyltransferase (PCYT2, Q99447); Choline/ethanolaminephosphotransferase 1 (CEPT1, Q9Y6K0); Choline kinase alpha (CHKA, P35790); Choline-phosphate cytidylyltransferase A (PCYT1A, P49585)

Metabolites
Adenosine diphosphate; Adenosine triphosphate; CDP-Choline; CDP-Ethanolamine; Carbon dioxide; Choline; Cytidine monophosphate; Cytidine triphosphate; DG(18:0/16:0/0:0); Ethanolamine; Hydrogen Ion; O-Phosphoethanolamine; PC(18:0/16:0); PE(18:0/16:0); PE-NMe(18:0/16:0); PE-NMe2(18:0/16:0); PS(18:0/16:0); Phosphorylcholine; Pyrophosphate; S-Adenosylhomocysteine; S-Adenosylmethionine

References
PMID 19915674, PMID 22791820, PMID 10893425, PMID 24387990, PMID 24387991, PMID 7918629, PMID 9083101, PMID 14702039